carveme_model (segrelab/GEM-hot1a3): Anaplerotic Reactions
Organism: an organism or community that the file does not name
4 reactions and 2 genes.
The model file names no subsystems; reactions are grouped by the subsystem or pathway that their identifiers have in BiGG, VMH, KEGG or MetaCyc, so a group may be only a fragment of its pathway.

reaction | equation | compartment | EC | gene rule | PMID
ME1: Malic enzyme (NAD) | L-Malate + NAD+ => CO2 + NADH + Pyruvate | cytosol | 1.1.1.38, 1.1.1.39 | WP_014978126.1 | -
PPA: Inorganic diphosphatase | H2O + Diphosphate => H+ + 2 Phosphate | cytosol | 3.6.1.1 | WP_014947861.1 | -
PPA2: Inorganic triphosphatase | H2O + Inorganic triphosphate => H+ + Phosphate + Diphosphate | cytosol | 3.6.1.25 | - | -
ICL: Isocitrate lyase | Isocitrate => Glyoxylate + Succinate | cytosol | 4.1.3.1 | - | -

Genes: WP_014978126.1, WP_014947861.1